AGORA2 Escherichia coli KTE16: Glutathione metabolism
Organism: Escherichia coli KTE16
12 reactions and 23 genes.

- L-cysteinylglycine + Water -> L-cysteine + Glycine in the cytosol. Alanyl Aminopeptidase (Cys-Gly) (EC 3.4.11.1, 3.4.11.2, 3.4.11.23, 3.4.13.-, 3.4.13.18), encoded by (WP_001018194.1 or WCY_RS20225) or WCY_RS21945 or WCY_RS08580 or WCY_RS15850 or WCY_RS19525 or WCY_RS16600 or (WP_000133524.1 or WCY_RS08000) or (WCY_RS16600 or WCY_RS21725).
- ATP + L-cysteine + L-glutamate -> ADP + gamma-L-Glutamyl-L-cysteine + proton + hydrogenphosphate in the cytosol. Gamma-Glutamylcysteine Synthetase (EC 6.3.2.2), encoded by WP_001130668.1 or WP_000611804.1 or WCY_RS06760.
- ATP + gamma-L-Glutamyl-L-cysteine + Glycine -> ADP + Reduced glutathione + proton + hydrogenphosphate in the cytosol. Glutathione Synthetase (EC 6.3.2.3), encoded by WCY_RS05435 or WP_000593259.1.
- 15(S)-HPETE(1-) + 2 Reduced glutathione <-> Oxidized glutathione + Water + (15S)-15-Hydroxy-5,8,11-cis-13-trans-eicosatetraenoate in the cytosol. Glutathione: 15-HPETE oxidoreductase, encoded by WP_001154183.1 or WCY_RS12410.
- 2 Reduced glutathione + Nicotinamide adenine dinucleotide phosphate <-> Oxidized glutathione + proton + Nicotinamide adenine dinucleotide phosphate - reduced in the cytosol. glutathione disulfide reductase (EC 1.8.1.7), encoded by WCY_RS01840.
- 2 Reduced glutathione + Hydrogen peroxide -> Oxidized glutathione + 2 Water in the cytosol. Glutathione Peroxidase (EC 1.11.1.9), encoded by (WP_001154183.1 or WCY_RS12410) or (WP_001154183.1 or WCY_RS12410).
- (gamma-Glutamylcysteine)n-glycine + Reduced glutathione <-> [Glu(-Cys)]n+1-Gly + Glycine in the cytosol. Glutathione:poly(4-glutamyl-cysteinyl)glycine 4-glutamylcysteinyltransferase, encoded by WP_000595139.1.
- 5-oxoprolinate + ATP + 2 Water -> ADP + L-glutamate + proton + hydrogenphosphate in the cytosol. 5-Oxoproline Amidohydrolase (ATP-Hydrolysing) (Ir) (EC 3.5.2.9), encoded by WCY_RS05480 or WP_000105562.1.
- L-3-Cyanoalanine + L-glutamate + proton <-> gamma-Glutamyl-beta-cyanoalanine + Water in the cytosol. (5-Glutamyl)-peptide:amino-acid 5-glutamyltransferase (EC 2.3.2.2), encoded by WCY_RS02110.
- L-3-Cyanoalanine + L-glutamate + 2 proton -> gamma-Glutamyl-3-aminopropiononitrile + Carbon dioxide + Water in the cytosol. (5-Glutamyl)-peptide:amino-acid 5-glutamyltransferase (EC 2.3.2.2), encoded by WCY_RS02110.
- L-cysteinylglycine + L-glutamate -> Reduced glutathione + Water in the cytosol. Gamma-glutamyltransferase (EC 2.3.2.2), encoded by WCY_RS02110.
- N1,N8-Bis(glutathionyl)spermidine + Hydroperoxide <-> Water + ROH + Trypanothione disulfide in the cytosol. trypanothione:hydroperoxide oxidoreductase, encoded by WP_001068682.1.